2702.167 (emmamglass/bacterialvaginosis_interactions): Streptomycin biosynthesis
Organism: Gardnerella vaginalis
6 reactions and 6 genes.
The model file names no subsystems; reactions are grouped by the subsystem or pathway that their identifiers have in BiGG, VMH, KEGG or MetaCyc, so a group may be only a fragment of its pathway.
Gene identifiers with a prefix, such as gvg:HMPREF0421_20174, appear to be sequence matches in KEGG and can belong to other species.

1. Hexokinase (rxn34232_c), EC 2.7.1.1, 2.7.1.2
   D-Glucose + ATP <=> D-glucose-6-phosphate + ADP + H+  (cytosol)
   Genes: gvg:HMPREF0421_20174

2. 1D-myo-inositol-3-phosphate lyase (isomerizing) (rxn38174_c), EC 5.5.1.4
   6-O-phosphonato-alpha-D-glucopyranose => Inositol 3-phosphate  (cytosol)
   Genes: gvg:HMPREF0421_20264

3. Myo-Inositol-1(Or 4)-Monophosphatase (rxn28001_c), EC 3.1.3.25
   H2O + Inositol 3-phosphate => Phosphate + L-Inositol  (cytosol)
   Genes: gvg:HMPREF0421_20796

4. Dttp:Alpha-D-Glucose-1-Phosphate Thymidylyltransferase (rxn33715_c), EC 2.7.7.24
   TTP + Glucose-1-phosphate <=> PPi + dTDPglucose  (cytosol)
   Genes: gvg:HMPREF0421_20399

5. Dtdp-Glucose 4,6-Dehydratase (rxn33182_c), EC 4.2.1.46
   dTDPglucose => dTDP-4-oxo-6-deoxy-D-glucose + H2O  (cytosol)
   Genes: gvh:HMPREF9231_1155

6. Dtdp-4-Dehydrorhamnose Reductase (rxn32259_c), EC 1.1.1.133
   dTDP-4-oxo-L-rhamnose + NADPH + H+ <=> dTDP-rhamnose + NADP  (cytosol)
   Genes: aos:AXE84_07825

Genes: gvg:HMPREF0421_20174, gvh:HMPREF9231_1155, gvg:HMPREF0421_20264, gvg:HMPREF0421_20399, aos:AXE84_07825, gvg:HMPREF0421_20796